Stanieria-Cyanosphaera (paromita98/RECONSTRUCTION-OF-GENOME-SCALE-METABOLIC-MODEL): chlorophyll a biosynthesis I
Organism: Stanieria cyanosphaera
4 reactions and 1 gene.

1. chlorophyllide-a:NADP+ oxidoreductase, EC 1.3.1.75
   H+ + NADPH + Divinyl chlorophyllide a -> NADP + Chlorophyllide  (cytosol)

2. chlorophyllide-a:phytyl-diphosphate phytyltransferase, EC 2.5.1.62
   H+ + Phytyl diphosphate + Chlorophyllide <-> PPi + Chlorophyll a  (cytosol)
   Genes: NC_019748_1_2952340_2951402

3. chlorophyllide-a:NADP+ oxidoreductase, EC 1.3.1.75
   H+ + NADPH + Divinylprotochlorophyllide -> NADP + Protochlorophyllide  (cytosol)

4. chlorophyllide-b:phytyl-diphosphate phytyltransferase, EC 2.5.1.62
   Phytyl diphosphate + Chlorophyllide b <-> PPi + H+ + Chlorophyll b  (cytosol)
   Genes: NC_019748_1_2952340_2951402